A KEGG organism pathway
Organism: Amycolatopsis mediterranei RB (Prokaryotes > Bacteria > Actinomycetota > Amycolatopsis)
The steps and any description are KEGG's general ones. This genome's genes are matched to them by orthology.

[Reactions]
- Daidzin => Daidzein. Daidzin + H2O <=> Daidzein + beta-D-Glucose (R13051, EC 3.2.1.21). Catalysed by beta-glucosidase: bglX (B737_1706), B737_4296, bglX (B737_5187), B737_7157, bglX (B737_7268), B737_7462, B737_0937, B737_1288, B737_8484, B737_3954; beta-glucosidase: bglB (B737_2418), bglB (B737_5136), bglB (B737_3813), bglB (B737_0084), bglB (B737_7998), bglB (B737_8241).
- Genistin => Genistein. Genistin + H2O <=> Genistein + beta-D-Glucose (R13052, EC 3.2.1.21). Catalysed by beta-glucosidase: bglX, B737_4296, B737_7157, B737_7462, B737_0937, B737_1288, B737_8484, B737_3954; beta-glucosidase: bglB.
- Rutin => Isoquercitrin. Rutin + H2O <=> Isoquercitrin + beta-L-Rhamnose (R13063, EC 3.2.1.40). Catalysed by alpha-L-rhamnosidase: B737_5049, B737_3622, B737_5693, B737_5706.
- Isoquercitrin => Quercetin. Isoquercitrin + H2O <=> Quercetin + beta-D-Glucose (R13065, EC 3.2.1.21). Catalysed by beta-glucosidase: bglX, B737_4296, B737_7157, B737_7462, B737_0937, B737_1288, B737_8484, B737_3954; beta-glucosidase: bglB.
- Naringin => Naringenin 7-O-beta-D-glucoside. Naringin + H2O <=> Naringenin 7-O-beta-D-glucoside + beta-L-Rhamnose (R13064, EC 3.2.1.40). Catalysed by alpha-L-rhamnosidase: B737_5049, B737_3622, B737_5693, B737_5706.
- Naringenin 7-O-beta-D-glucoside => Naringenin. Naringenin 7-O-beta-D-glucoside + H2O <=> Naringenin + beta-D-Glucose (R13081, EC 3.2.1.21). Catalysed by beta-glucosidase: bglX, B737_4296, B737_7157, B737_7462, B737_0937, B737_1288, B737_8484, B737_3954; beta-glucosidase: bglB.

This pathway is Degradation of flavonoids - Amycolatopsis mediterranei RB.
KEGG pathway amz00946
Class: Metabolism > Biosynthesis of other secondary metabolites
